AGORA2 Enterococcus faecalis B84847: ROS detoxification
Organism: Enterococcus faecalis B84847
3 reactions and 4 genes.

reaction | equation | compartment | EC | gene rule | PMID
Superoxide Dismutase | 2 H+ + 2 superoxide -> Hydrogen peroxide + O2 | cytosol | 1.15.1.1 | Q9A_RS12020 | -
hydrogen peroxide reductase (thioredoxin) | Hydrogen peroxide + Reduced thioredoxin -> 2 H2O + Oxidized thioredoxin | cytosol | 1.11.1.7 | Q9A_RS05510 | -
Hydrogen-Peroxide:Hydrogen-Peroxide Oxidoreductase Ec:1.11.1.6 | 2 Hydrogen peroxide -> 2 H2O + O2 | cytosol | 1.11.1.6 | Q9A_RS06115 or Q9A_RS06120 | -

Genes: Q9A_RS12020, Q9A_RS05510, Q9A_RS06115, Q9A_RS06120